Organism: Mus musculus
Category: Metabolic

Reactions and transport:
1. NADH + Dihydroxyacetone phosphate + Hydrogen Ion => NAD + Glycerol 3-phosphate; enzyme: Glycerol-3-phosphate dehydrogenase [NAD(+)], cytoplasmic (Gpd1)
2. Stearoyl-CoA + Glycerol 3-phosphate => Coenzyme A + LPA(18:0/0:0); enzyme: Glycerol-3-phosphate acyltransferase 1, mitochondrial (Gpam)
3. Transport: LPA(18:0/0:0) [Mitochondrial Outer Membrane] => LPA(18:0/0:0) [Endoplasmic Reticulum Membrane]
4. LPA(18:0/0:0) + cis-Vaccenoyl-CoA => Coenzyme A + PA(18:0/18:1(11Z)); enzyme: 1-acyl-sn-glycerol-3-phosphate acyltransferase beta (Agpat2)
5. Water + PA(18:0/18:1(11Z)) => DG(18:0/18:1(11Z)/0:0) + Phosphate; enzyme: Phosphatidate phosphatase LPIN1 (Lpin1)
6. DG(18:0/18:1(11Z)/0:0) + Arachidonyl-CoA => Coenzyme A + TG(18:0/18:1(11Z)/20:4(5Z,8Z,11Z,14Z)); enzyme: Diacylglycerol O-acyltransferase 1 (Dgat1)

Linked pathways:
Glycolysis via Dihydroxyacetone phosphate

Proteins:
Diacylglycerol O-acyltransferase 1 (Dgat1, Q9Z2A7); Glycerol-3-phosphate acyltransferase 1, mitochondrial (Gpam, Q61586); Phosphatidate phosphatase LPIN1 (Lpin1, Q91ZP3); 1-acyl-sn-glycerol-3-phosphate acyltransferase beta (Agpat2, Q8K3K7); Glycerol-3-phosphate dehydrogenase [NAD(+)], cytoplasmic (Gpd1, P13707)

Metabolites:
Arachidonyl-CoA; Coenzyme A; DG(18:0/18:1(11Z)/0:0); Dihydroxyacetone phosphate; Glycerol 3-phosphate; Hydrogen Ion; LPA(18:0/0:0); NAD; NADH; PA(18:0/18:1(11Z)); Phosphate; Stearoyl-CoA; TG(18:0/18:1(11Z)/20:4(5Z,8Z,11Z,14Z)); Water; cis-Vaccenoyl-CoA

Summary:
A triglyceride (TG, triacylglycerol, TAG, or triacylglyceride) is an ester derived from glycerol and three fatty acids. Triglycerides are the main constituents of body fat in humans and other animals, as well as vegetable fat. They are also present in the blood to enable the bidirectional transference of adipose fat and blood glucose from the liver, and are a major component of human skin oils (Wikipedia). De novo biosynthesis of triglycerides is also known as the phosphatidic acid pathway, and it is mainly associated with the liver and adipose tissue. All membrane-localized enzymes are coloured dark green in the image. First, dihydroxyacetone phosphate (or glycerone phosphate) from glycolysis is used by the cytosolic enzyme glycerol-3-phosphate dehydrogenase [NAD(+)] to synthesize sn-glycerol 3-phosphate. Second, the mitochondrial outer membrane enzyme glycerol-3-phosphate acyltransferase esterifies an acyl-group to the sn-1 position of sn-glycerol 3-phosphate to form 1-acyl-sn-glycerol 3-phosphate (lysophosphatidic acid or LPA). The next three steps are localized to the endoplasmic reticulum membrane. The enzyme 1-acyl-sn-glycerol-3-phosphate acyltransferase converts LPA into phosphatidic acid (1,2-diacyl-sn-glycerol 3-phosphate) by esterifying an acyl-group to the sn-2 position of the glycerol backbone. Next, magnesium-dependent phosphatidate phosphatase catalyzes the conversion of phosphatidic acid into diacylglycerol. Last, the enzyme diacylglycerol O-acyltransferase synthesizes triacylglycerol from diacylglycerol and a fatty acyl-CoA.

Pathway: De Novo Triacylglycerol Biosynthesis TG(18:0/18:1(11Z)/20:4(5Z,8Z,11Z,14Z)) (SMP0065832, PW066842)